borisov1 (ICB-DCM/solverstudy): Reactions with no subsystem
Organism: an organism or community that the file does not name
106 reactions.

1. reaction_2
   2 RE ⇌ Rd  (cell)

2. reaction_3
   Rd → Rp  (cell)

3. reaction_10
   Rp_pShc_GS ⇌ Rp + pShc_GS  (cell)

4. reaction_12
   Rp + PI3K ⇌ Rp_PI3K  (cell)

5. reaction_22
   Rp_PI3K → PI3K  (cell)

6. reaction_26
   PI3K + IRp ⇌ IRp_PI3K  (cell)

7. reaction_35
   IRp_PI3K → PI3K  (cell)

8. reaction_46
   PI3K + mIRSp ⇌ mIRSp_PI3K  (cell)

9. reaction_89
   mIRSp_PI3K ⇌ PIP3 + IRSp_PI3K  (cell)

10. reaction_99
   IRSp_PI3K → PI3K + IRS  (cell)

11. reaction_28
   IRp + IRS ⇌ IRp_IRS  (cell)

12. reaction_29
   IRp_IRS → IRp_IRSp  (cell)

13. reaction_30
   IRp_IRSp ⇌ IRp + IRSp  (cell)

14. reaction_31
   IRSp → IRS  (cell)

15. reaction_42
   IRS + PIP3 ⇌ mIRS  (cell)

16. reaction_43
   mIRS → mIRSp  (cell)

17. reaction_44
   mIRSp → mIRS  (cell)

18. reaction_81
   mIRS ⇌ imIRS  (cell)

19. reaction_45
   GS + mIRSp ⇌ mIRSp_GS  (cell)

20. reaction_90
   mIRSp_GS ⇌ PIP3 + IRSp_GS  (cell)

21. reaction_100
   IRSp_GS → GS + IRS  (cell)

22. reaction_11
   pShc_GS ⇌ GS + pShc  (cell)

23. reaction_4
   Rp + GS ⇌ Rp_GS  (cell)

24. reaction_18
   Rp_GS → GS  (cell)

25. reaction_52
   GS + mGABp ⇌ mGABp_GS  (cell)

26. reaction_94
   mGABp_GS ⇌ PIP3 + GABp_GS  (cell)

27. reaction_106
   GABp_GS → GS + GAB  (cell)

28. reaction_49
   GAB + PIP3 ⇌ mGAB  (cell)

29. reaction_50
   mGAB → mGABp  (cell)

30. reaction_117
   mGABp ⇌ imGABp  (cell)

31. reaction_118
   imGABp → imGAB  (cell)

32. reaction_80
   mGAB ⇌ imGAB  (cell)

33. reaction_51
   mGABp → mGAB  (cell)

34. reaction_53
   PI3K + mGABp ⇌ mGABp_PI3K  (cell)

35. reaction_93
   mGABp_PI3K ⇌ PIP3 + GABp_PI3K  (cell)

36. reaction_105
   GABp_PI3K → PI3K + GAB  (cell)

37. reaction_64
   PI3K + tRas → tRas_PI3K  (cell)

38. reaction_61
   PIP3 → Null  (cell)

39. reaction_74
   PIP3 + PDK1 ⇌ mPDK1  (cell)

40. reaction_88
   mIRSp ⇌ IRSp + PIP3  (cell)

41. reaction_91
   mIRSp_SHP2 ⇌ PIP3 + IRSp_SHP2  (cell)

42. reaction_101
   IRSp_SHP2 → IRS + SHP2  (cell)

43. reaction_47
   mIRSp + SHP2 ⇌ mIRSp_SHP2  (cell)

44. reaction_48
   mIRSp_SHP2 → mIRS + SHP2  (cell)

45. reaction_55
   SHP2 + mGABp ⇌ mGABp_SHP2  (cell)

46. reaction_56
   mGABp_SHP2 → SHP2 + mGAB  (cell)

47. reaction_57
   mGABp_SHP2 → mGABp_pSHP2  (cell)

48. reaction_102
   mGABp_pSHP2 → SHP2 + mGAB  (cell)

49. reaction_58
   mGABp_pSHP2 → mGABp_SHP2  (cell)

50. reaction_96
   mGABp_SHP2 ⇌ PIP3 + GABp_SHP2  (cell)

51. reaction_108
   GABp_SHP2 → SHP2 + GAB  (cell)

52. reaction_92
   mGABp ⇌ PIP3 + GABp  (cell)

53. reaction_104
   GABp → GAB  (cell)

54. reaction_95
   mGABp_RasGAP ⇌ PIP3 + GABp_RasGAP  (cell)

55. reaction_107
   GABp_RasGAP → RasGAP + GAB  (cell)

56. reaction_13
   Rp + RasGAP ⇌ Rp_RasGAP  (cell)

57. reaction_112
   Rp_RasGAP → Rp + RasGAP  (cell)

58. reaction_27
   RasGAP + IRp ⇌ IRp_RasGAP  (cell)

59. reaction_113
   IRp_RasGAP → RasGAP + IRp  (cell)

60. reaction_34
   IRp → Null  (cell)

61. reaction_84
   IRp → IRi  (cell)

62. reaction_85
   IRi → IRL  (cell)

63. reaction_25
   IRL → IRp  (cell)

64. reaction_54
   RasGAP + mGABp ⇌ mGABp_RasGAP  (cell)

65. reaction_111
   mGABp_RasGAP → RasGAP + mGAB  (cell)

66. reaction_115
   IRp_RasGAP → RasGAP + IRp  (cell)

67. reaction_36
   IRp_RasGAP → RasGAP  (cell)

68. reaction_17
   Rp → Null  (cell)

69. reaction_5
   Rp + Shc ⇌ Rp_Shc  (cell)

70. reaction_19
   Rp_Shc → Shc  (cell)

71. reaction_6
   Rp_Shc → Rp_pShc  (cell)

72. reaction_20
   Rp_pShc → pShc  (cell)

73. reaction_7
   Rp_pShc ⇌ Rp + pShc  (cell)

74. reaction_82
   Rp → Ri  (cell)

75. reaction_83
   Ri → Rd  (cell)

76. reaction_8
   pShc → Shc  (cell)

77. reaction_9
   GS + Rp_pShc ⇌ Rp_pShc_GS  (cell)

78. reaction_21
   Rp_pShc_GS → pShc_GS  (cell)

79. reaction_114
   Rp_RasGAP → Rp + RasGAP  (cell)

80. reaction_23
   Rp_RasGAP → RasGAP  (cell)

81. reaction_97
   mGABp_pSHP2 ⇌ PIP3 + GABp_pSHP2  (cell)

82. reaction_109
   GABp_pSHP2 → SHP2 + GAB  (cell)

83. reaction_98
   mGABp_pSHP2_GS ⇌ PIP3 + GABp_pSHP2_GS  (cell)

84. reaction_110
   GABp_pSHP2_GS → GS + SHP2 + GAB  (cell)

85. reaction_59
   GS + mGABp_pSHP2 ⇌ mGABp_pSHP2_GS  (cell)

86. reaction_103
   mGABp_pSHP2_GS → GS + SHP2 + mGAB  (cell)

87. reaction_79
   GS ⇌ iGS  (cell)

88. reaction_38
   IRp_IRSp → IRSp  (cell)

89. reaction_37
   IRp_IRS → IRS  (cell)

90. reaction_77
   mTOR ⇌ amTOR  (cell)

91. reaction_40
   iSrc → aSrc  (cell)

92. reaction_41
   aSrc → iSrc  (cell)

93. reaction_62
   dRas → tRas  (cell)

94. reaction_63
   tRas → dRas  (cell)

95. reaction_65
   Raf → aRaf  (cell)

96. reaction_66
   aRaf → aaRaf  (cell)

97. reaction_67
   aaRaf → Raf  (cell)

98. reaction_68
   Mek → ppMek  (cell)

99. reaction_69
   ppMek → Mek  (cell)

100. reaction_70
   Erk → pErk  (cell)

101. reaction_71
   pErk → ppErk  (cell)

102. reaction_72
   ppErk → pErk  (cell)

103. reaction_73
   pErk → Erk  (cell)

104. reaction_75
   Akt → pAkt  (cell)

105. reaction_76
   pAkt → Akt  (cell)

106. reaction_78
   pAkt ⇌ ppAkt  (cell)